Pathway: Cobalamin transport and metabolism - Caulobacter vibrioides CB15
KEGG pathway ccr04980
Organism: Caulobacter vibrioides CB15 (Prokaryotes > Bacteria > Alphaproteobacteria > Caulobacter)
Projected from a reference pathway through KEGG orthologs, so not all of it need apply to this organism.
Class: Organismal Systems > Digestive system

## Interactions and regulation (reference wiring, genes placed by orthology)
* Key: -> activation, -| inhibition, => induced expression, =| repressed expression, --- binding, -+- dissociation, ..> indirect effect, -/- lost interaction, ... state change.
* CC_0729 [MMAB] -> Cob(II)alamin (binding/association)
* Cobamide coenzyme -> CC_2374 [MUT]/CC_2373 [MUT]
* Cobamide coenzyme --- CC_2483 [MMAA]
* CC_2483 [MMAA] --- CC_2374 [MUT]/CC_2373 [MUT]

## Genes
* CC_0729: conserved hypothetical protein [K00798; EC 2.5.1.17]
* CC_2483: LAO transporter binding protein kinase, putative [K07588; EC 3.6.5.-]
* CC_2374: methylmalonyl-CoA mutase, alpha subunit [K01847; EC 5.4.99.2]
* CC_2373: methylmalonyl-CoA mutase, beta subunit [K01847; EC 5.4.99.2]
* CC_2137: 5-methyltetrahydrofolate--homocysteine methyltransferase [K00548; EC 2.1.1.13]
* CC_2138: 5-methyltetrahydrofolate--homocysteine methyltransferase [K00548; EC 2.1.1.13]
